A KEGG organism pathway
Organism: Sphingobacterium psychroaquaticum (Prokaryotes > Bacteria > Bacteroidota > Sphingobacterium) (part 2 of 2)
Derived from the reference map by orthology, which does not show that the pathway is active here.

## Further reactions
trans,trans-Farnesyl diphosphate <=> di-trans,poly-cis-Undecaprenyl diphosphate. trans,trans-Farnesyl diphosphate + 8 Isopentenyl diphosphate <=> di-trans,poly-cis-Undecaprenyl diphosphate + 8 Diphosphate (R06447, EC 2.5.1.31). Catalysed by undecaprenyl diphosphate synthase: E2P86_05960.
trans,trans-Farnesyl diphosphate <=> all-trans-Octaprenyl diphosphate. trans,trans-Farnesyl diphosphate + 5 Isopentenyl diphosphate <=> all-trans-Octaprenyl diphosphate + 5 Diphosphate (R09248, EC 2.5.1.90). Catalysed by octaprenyl-diphosphate synthase: E2P86_02305.
Acyl-carrier protein + Malonyl-CoA <=> Malonyl-[acyl-carrier protein]. Malonyl-CoA + Acyl-carrier protein <=> CoA + Malonyl-[acyl-carrier protein] (R01626, EC 2.3.1.39). Catalysed by [acyl-carrier-protein] S-malonyltransferase: fabD (E2P86_00380).
Acetyl-CoA <=> Malonyl-CoA. ATP + Acetyl-CoA + HCO3- <=> ADP + Orthophosphate + Malonyl-CoA (R00742, EC 6.4.1.2). Catalysed by acetyl-CoA carboxylase, biotin carboxylase subunit: accC (E2P86_02585); acetyl-CoA carboxylase carboxyl transferase subunit alpha: E2P86_09590; acetyl-CoA carboxylase carboxyl transferase subunit beta: E2P86_15665; acetyl-CoA carboxylase biotin carboxyl carrier protein: accB (E2P86_02590).
Acetaldehyde <=> Acetate. Acetaldehyde + NAD+ + H2O <=> Acetate + NADH + H+ (R00710, EC 1.2.1.3). Catalysed by aldehyde dehydrogenase (NAD+): E2P86_05450.
Acetate <=> Acetyl-CoA. ATP + Acetate + CoA <=> AMP + Diphosphate + Acetyl-CoA (R00235, EC 6.2.1.1). Catalysed by acetyl-CoA synthetase: acs (E2P86_14690).
Propanoyl-CoA + Acetyl-CoA <=> 2-Methylacetoacetyl-CoA. Propanoyl-CoA + Acetyl-CoA <=> CoA + 2-Methylacetoacetyl-CoA (R00927, EC 2.3.1.16). Catalysed by acetyl-CoA acyltransferase: E2P86_00485.
cis-beta-D-Glucosyl-2-hydroxycinnamate <=> cis-2-Hydroxycinnamate. cis-beta-D-Glucosyl-2-hydroxycinnamate + H2O <=> cis-2-Hydroxycinnamate + D-Glucose (R04998, EC 3.2.1.21). Catalysed by beta-glucosidase: E2P86_15510.
Acetaldehyde <=> Acetate. Acetaldehyde + NADP+ + H2O <=> Acetate + NADPH + H+ (R00711, EC 1.2.1.-). Catalysed by aldehyde dehydrogenase: E2P86_04485.
Malonyl-CoA <=> Dodecanoyl-[acyl-carrier protein]. Malonyl-CoA + Acetyl-CoA <=> Dodecanoyl-[acyl-carrier protein] (R11671). Catalysed by 3-oxoacyl-[acyl-carrier protein] reductase: E2P86_10805, fabG (E2P86_11825); [acyl-carrier-protein] S-malonyltransferase: fabD.
L-Aspartate <=> Oxaloacetate. L-Aspartate + 2-Oxoglutarate <=> Oxaloacetate + L-Glutamate (R00355, EC 2.6.1.1). Catalysed by aspartate aminotransferase: E2P86_07560, E2P86_12660.
Oxaloacetate <=> Phosphoenolpyruvate. ATP + Oxaloacetate <=> ADP + Phosphoenolpyruvate + CO2 (R00341, EC 4.1.1.49). Catalysed by phosphoenolpyruvate carboxykinase (ATP): pckA (E2P86_15350).
Pyruvate <=> Phosphoenolpyruvate. ATP + Pyruvate <=> ADP + Phosphoenolpyruvate (R00200, EC 2.7.1.40). Catalysed by pyruvate kinase: pyk (E2P86_01990).
Pyruvate <=> Acetyl-CoA. Pyruvate + CoA + NAD+ <=> Acetyl-CoA + CO2 + NADH + H+ (R00209, EC 1.2.1.104). Catalysed by pyruvate dehydrogenase E1 component subunit alpha: pdhA (E2P86_02020); pyruvate dehydrogenase E1 component subunit beta: E2P86_17950; dihydrolipoyl dehydrogenase: lpdA; pyruvate dehydrogenase E2 component (dihydrolipoyllysine-residue acetyltransferase): E2P86_02025.
4-Coumarate <=> 4-Hydroxystyrene. 4-Coumarate <=> 4-Hydroxystyrene + CO2 (R02952, EC 4.1.1.102). Catalysed by flavin prenyltransferase: E2P86_10790.
L-Tyrosine <=> 3-(4-Hydroxyphenyl)pyruvate. L-Tyrosine + 2-Oxoglutarate <=> 3-(4-Hydroxyphenyl)pyruvate + L-Glutamate (R00734, EC 2.6.1.1, 2.6.1.9). Catalysed by aspartate aminotransferase: E2P86_07560, E2P86_12660; histidinol-phosphate aminotransferase: hisC.
Dimethylallyl diphosphate <=> tRNA containing 6-isopentenyladenosine. Dimethylallyl diphosphate + tRNA adenine <=> Diphosphate + tRNA containing 6-isopentenyladenosine (R01122, EC 2.5.1.75). Catalysed by tRNA dimethylallyltransferase: miaA (E2P86_00090), miaA (E2P86_14650).
Dimethylallyl diphosphate <=> 1-Hydroxy-2-methyl-2-butenyl 4-diphosphate. Dimethylallyl diphosphate + 2 Oxidized ferredoxin + H2O <=> 1-Hydroxy-2-methyl-2-butenyl 4-diphosphate + 2 Reduced ferredoxin + 2 H+ (R08210, EC 1.17.7.4). Catalysed by 4-hydroxy-3-methylbut-2-en-1-yl diphosphate reductase: E2P86_01355.
Chorismate <=> 3-[(1-Carboxyvinyl)oxy]benzoate. Chorismate <=> 3-[(1-Carboxyvinyl)oxy]benzoate + H2O (R10666, EC 4.2.1.151). Catalysed by chorismate dehydratase: E2P86_09150.
3-[(1-Carboxyvinyl)oxy]benzoate <=> 6-Amino-6-deoxyfutalosine. S-Adenosyl-L-methionine + 3-[(1-Carboxyvinyl)oxy]benzoate + H2O <=> 6-Amino-6-deoxyfutalosine + L-Methionine + HCO3- (R10667, EC 2.5.1.120). Catalysed by aminodeoxyfutalosine synthase: mqnE (E2P86_09140).
Dehypoxanthine futalosine <=> Cyclic dehypoxanthine futalosine. Dehypoxanthine futalosine + S-Adenosyl-L-methionine <=> Cyclic dehypoxanthine futalosine + 5'-Deoxyadenosine + L-Methionine (R08588, EC 1.21.98.1). Catalysed by cyclic dehypoxanthinyl futalosine synthase: E2P86_06815.
Cyclic dehypoxanthine futalosine <=> 1,4-Dihydroxy-6-naphthoate. Cyclic dehypoxanthine futalosine <=> 1,4-Dihydroxy-6-naphthoate + Glycerone (R08589, EC 4.1.99.29). Catalysed by 5,8-dihydroxy-2-naphthoate synthase: E2P86_17290.
Menaquinone <=> Menaquinol. Menaquinone + H+ + NADH <=> Menaquinol + NAD+ (R02964, EC 1.6.5.2). Catalysed by NAD(P)H dehydrogenase (quinone): E2P86_13075; NAD(P)H dehydrogenase (quinone): E2P86_07145; NAD(P)H dehydrogenase (quinone): E2P86_12990.
6-Amino-6-deoxyfutalosine <=> Futalosine. 6-Amino-6-deoxyfutalosine + H2O <=> Futalosine + Ammonia (R10695, EC 3.5.4.40). Catalysed by aminodeoxyfutalosine deaminase: E2P86_16105.
Futalosine <=> Dehypoxanthine futalosine. Futalosine + H2O <=> Dehypoxanthine futalosine + Hypoxanthine (R08587, EC 3.2.2.26). Catalysed by futalosine hydrolase: mqnB (E2P86_17945).
Phylloquinol <=> Phylloquinone. Phylloquinone + NADH + H+ <=> Phylloquinol + NAD+ (R03816, EC 1.6.5.2). Catalysed by NAD(P)H dehydrogenase (quinone): E2P86_13075; NAD(P)H dehydrogenase (quinone): E2P86_07145; NAD(P)H dehydrogenase (quinone): E2P86_12990.
(S)-2-Acetolactate <=> (R)-Acetoin. (S)-2-Acetolactate <=> (R)-Acetoin + CO2 (R02948, EC 4.1.1.5). Catalysed by acetolactate decarboxylase: budA (E2P86_09630).
L-Valine <=> 3-Methyl-2-oxobutanoic acid. L-Valine + H2O + NAD+ <=> 3-Methyl-2-oxobutanoic acid + Ammonia + NADH + H+ (R01434, EC 1.4.1.9). Catalysed by leucine dehydrogenase: E2P86_05725.
L-Isoleucine <=> (S)-3-Methyl-2-oxopentanoic acid. L-Isoleucine + NAD+ + H2O <=> (S)-3-Methyl-2-oxopentanoic acid + Ammonia + NADH + H+ (R02196, EC 1.4.1.9). Catalysed by leucine dehydrogenase: E2P86_05725.
2-Oxoglutarate <=> Succinyl-CoA. 2-Oxoglutarate + CoA + NAD+ <=> Succinyl-CoA + CO2 + NADH + H+ (R08549, EC 1.2.1.105). Catalysed by 2-oxoglutarate dehydrogenase E1 component: E2P86_13235; dihydrolipoyl dehydrogenase: lpdA; 2-oxoglutarate dehydrogenase E2 component (dihydrolipoamide succinyltransferase): E2P86_05065, odhB (E2P86_13240).
L-Glutamate <=> 2-Oxoglutarate. 2 L-Glutamate + NADP+ <=> L-Glutamine + 2-Oxoglutarate + NADPH + H+ (R00114, EC 1.4.1.13). Catalysed by glutamate synthase (NADPH) large chain: gltB (E2P86_15610); glutamate synthase (NADPH) small chain: E2P86_15615.
L-Glutamate <=> L-Glutamyl 5-phosphate. ATP + L-Glutamate <=> ADP + L-Glutamyl 5-phosphate (R00239, EC 2.7.2.11). Catalysed by glutamate 5-kinase: proB (E2P86_14840).
N-Acetyl-L-glutamate <=> N-Acetyl-L-glutamate 5-phosphate. ATP + N-Acetyl-L-glutamate <=> ADP + N-Acetyl-L-glutamate 5-phosphate (R02649, EC 2.7.2.8). Catalysed by acetylglutamate kinase: argB (E2P86_02220).
Uroporphyrinogen I <=> Coproporphyrinogen I. Uroporphyrinogen I <=> Coproporphyrinogen I + 4 CO2 (R04972, EC 4.1.1.37). Catalysed by uroporphyrinogen decarboxylase: hemE.
Heme <=> Heme O. Heme + H2O + trans,trans-Farnesyl diphosphate <=> Heme O + Diphosphate (R07411, EC 2.5.1.141). Catalysed by heme o synthase: cyoE (E2P86_15385).
Heme O <=> Heme A. Heme O + H2O + 2 Acceptor <=> Heme A + 2 Reduced acceptor (R07412, EC 1.17.99.9). Catalysed by heme a synthase: E2P86_15390.
3-Phospho-D-glycerate <=> 3-Phospho-D-glyceroyl phosphate. ATP + 3-Phospho-D-glycerate <=> ADP + 3-Phospho-D-glyceroyl phosphate (R01512, EC 2.7.2.3). Catalysed by phosphoglycerate kinase: E2P86_13890.
3-Phospho-D-glycerate <=> 3-Phosphonooxypyruvate. 3-Phospho-D-glycerate + NAD+ <=> 3-Phosphonooxypyruvate + NADH + H+ (R01513, EC 1.1.1.95). Catalysed by D-3-phosphoglycerate dehydrogenase / 2-oxoglutarate reductase: E2P86_09225, E2P86_11200, E2P86_14680, E2P86_16135.
L-Serine <=> Pyruvate. L-Serine <=> Pyruvate + Ammonia (R00220, EC 4.3.1.17, 4.3.1.19). Catalysed by L-serine dehydratase: E2P86_17040; threonine dehydratase: ilvA (E2P86_01570).
O-Phospho-L-serine <=> 3-Phosphonooxypyruvate. O-Phospho-L-serine + 2-Oxoglutarate <=> 3-Phosphonooxypyruvate + L-Glutamate (R04173, EC 2.6.1.52). Catalysed by phosphoserine aminotransferase: serC (E2P86_03775), serC (E2P86_09220).
L-Serine <=> L-Cysteine. L-Serine + Hydrogen sulfide <=> L-Cysteine + H2O (R00891, EC 4.2.1.22). Catalysed by cystathionine beta-synthase: E2P86_03845.
L-Serine <=> L-Cystathionine. L-Serine + L-Homocysteine <=> L-Cystathionine + H2O (R01290, EC 4.2.1.22). Catalysed by cystathionine beta-synthase: E2P86_03845.
L-Cystathionine <=> L-Cysteine. L-Cystathionine + H2O <=> L-Cysteine + Ammonia + 2-Oxobutanoate (R01001, EC 4.4.1.1). Catalysed by cystathionine gamma-lyase: E2P86_12695.
2-(2'-Methylthio)ethylmalic acid <=> 3-(2'-Methylthio)ethylmalic acid (R08620, EC 4.2.1.170). Catalysed by 3-isopropylmalate/(R)-2-methylmalate dehydratase large subunit: leuC.
2-Oxo-5-methylthiopentanoic acid <=> Homomethionine. 2-Oxo-5-methylthiopentanoic acid + L-Amino acid <=> Homomethionine + 2-Oxo acid (R08622, EC 2.6.1.-). Catalysed by branched-chain amino acid aminotransferase: E2P86_01625, E2P86_14645.
L-Homocysteine <=> L-Methionine. 5-Methyltetrahydropteroyltri-L-glutamate + L-Homocysteine <=> Tetrahydropteroyltri-L-glutamate + L-Methionine (R04405, EC 2.1.1.14). Catalysed by 5-methyltetrahydropteroyltriglutamate--homocysteine methyltransferase: metE (E2P86_01425).
2-Phospho-D-glycerate <=> Phosphoenolpyruvate. 2-Phospho-D-glycerate <=> Phosphoenolpyruvate + H2O (R00658, EC 4.2.1.11). Catalysed by enolase 1/2/3: E2P86_03835.
2-Phospho-D-glycerate <=> 3-Phospho-D-glycerate (R01518, EC 5.4.2.12). Catalysed by 2,3-bisphosphoglycerate-independent phosphoglycerate mutase: E2P86_13755.
Ammonia <=> L-Glutamine. L-Glutamine + H2O <=> L-Glutamate + Ammonia (R00256, EC 3.5.1.2, 6.3.5.5). Catalysed by glutaminase: glsA (E2P86_13440); carbamoyl-phosphate synthase large subunit: carB; carbamoyl-phosphate synthase small subunit: carA.
L-Proline <=> (S)-1-Pyrroline-5-carboxylate. L-Proline + NAD+ <=> (S)-1-Pyrroline-5-carboxylate + NADH + H+ (R01248, EC 1.5.1.2). Catalysed by pyrroline-5-carboxylate reductase: proC (E2P86_02225).
L-Proline <=> (S)-1-Pyrroline-5-carboxylate. L-Proline + NADP+ <=> (S)-1-Pyrroline-5-carboxylate + NADPH + H+ (R01251, EC 1.5.1.2). Catalysed by pyrroline-5-carboxylate reductase: proC.
L-Proline <=> (S)-1-Pyrroline-5-carboxylate. L-Proline + Quinone <=> (S)-1-Pyrroline-5-carboxylate + Hydroquinone (R01253, EC 1.5.5.2). Catalysed by proline dehydrogenase: E2P86_08370.
ATP + Glycerol <=> ADP + sn-Glycerol 3-phosphate (R00847, EC 2.7.1.30). Catalysed by glycerol kinase: E2P86_12745.
Links D-Glyceraldehyde and D-Glycerate. D-Glyceraldehyde + NAD+ + H2O <=> D-Glycerate + NADH + H+ (R01752, EC 1.2.1.3). Catalysed by aldehyde dehydrogenase (NAD+): E2P86_05450.
CDP-diacylglycerol <=> Phosphatidylserine. CDP-diacylglycerol + L-Serine <=> CMP + Phosphatidylserine (R01800, EC 2.7.8.8). Catalysed by CDP-diacylglycerol---serine O-phosphatidyltransferase: pssA (E2P86_13910).
Phosphatidylserine <=> Phosphatidylethanolamine. Phosphatidylserine <=> Phosphatidylethanolamine + CO2 (R02055, EC 4.1.1.65). Catalysed by phosphatidylserine decarboxylase: E2P86_00255, E2P86_03710.
Phosphatidate <=> CDP-diacylglycerol. CTP + Phosphatidate <=> Diphosphate + CDP-diacylglycerol (R01799, EC 2.7.7.41). Catalysed by phosphatidate cytidylyltransferase: E2P86_17975.
Phosphatidate <=> 1-Acyl-sn-glycerol 3-phosphate. Phosphatidate + CoA <=> 1-Acyl-sn-glycerol 3-phosphate + Acyl-CoA (R02241, EC 2.3.1.51). Catalysed by 1-acyl-sn-glycerol-3-phosphate acyltransferase: E2P86_02260, E2P86_15015.
Phosphatidylcholine <=> 1,2-Diacyl-sn-glycerol. Phosphatidylcholine + H2O <=> 1,2-Diacyl-sn-glycerol + Choline phosphate (R01312, EC 3.1.4.3). Catalysed by phospholipase C: E2P86_17545.
1,2-Diacyl-sn-glycerol <=> Phosphatidate. ATP + 1,2-Diacyl-sn-glycerol <=> ADP + Phosphatidate (R02240, EC 2.7.1.107). Catalysed by diacylglycerol kinase (ATP): E2P86_09745.
Phosphatidylethanolamine <=> 1,2-Diacyl-sn-glycerol. Phosphatidylethanolamine + H2O <=> 1,2-Diacyl-sn-glycerol + Ethanolamine phosphate (R02052, EC 3.1.4.3). Catalysed by phospholipase C: E2P86_17545.
ADP <=> ATP. ATP + NDP <=> ADP + Nucleoside triphosphate (R00331, EC 2.7.4.6). Catalysed by nucleoside-diphosphate kinase: E2P86_01340.
L-Ornithine <=> L-Glutamate 5-semialdehyde. L-Ornithine + 2-Oxoglutarate <=> L-Glutamate 5-semialdehyde + L-Glutamate (R00667, EC 2.6.1.13). Catalysed by ornithine--oxo-acid transaminase: rocD (E2P86_11500).
L-Glutamate 5-semialdehyde <=> L-Glutamyl 5-phosphate. L-Glutamate 5-semialdehyde + Orthophosphate + NADP+ <=> L-Glutamyl 5-phosphate + NADPH + H+ (R03313, EC 1.2.1.41). Catalysed by glutamate-5-semialdehyde dehydrogenase: E2P86_14835.
N-Acetyl-L-glutamate 5-semialdehyde <=> N-Acetyl-L-glutamate 5-phosphate. N-Acetyl-L-glutamate 5-semialdehyde + Orthophosphate + NADP+ <=> N-Acetyl-L-glutamate 5-phosphate + NADPH + H+ (R03443, EC 1.2.1.38). Catalysed by N-acetyl-gamma-glutamyl-phosphate reductase: E2P86_15800.
sn-Glycerol 3-phosphate <=> Glycerone phosphate. sn-Glycerol 3-phosphate + NAD+ <=> Glycerone phosphate + NADH + H+ (R00842, EC 1.1.1.94). Catalysed by glycerol-3-phosphate dehydrogenase (NAD(P)+): E2P86_09240.
sn-Glycerol 3-phosphate <=> Glycerone phosphate. sn-Glycerol 3-phosphate + NADP+ <=> Glycerone phosphate + NADPH + H+ (R00844, EC 1.1.1.94). Catalysed by glycerol-3-phosphate dehydrogenase (NAD(P)+): E2P86_09240.
sn-Glycerol 3-phosphate <=> Glycerone phosphate. sn-Glycerol 3-phosphate + FAD <=> Glycerone phosphate + FADH2 (R00848, EC 1.1.5.3). Catalysed by glycerol-3-phosphate dehydrogenase: E2P86_12740.
sn-Glycerol 3-phosphate <=> 1-Acyl-sn-glycerol 3-phosphate. Acyl phosphate + sn-Glycerol 3-phosphate <=> 1-Acyl-sn-glycerol 3-phosphate + Orthophosphate (R12241, EC 2.3.1.275). Catalysed by acyl phosphate:glycerol-3-phosphate acyltransferase: plsY (E2P86_13740).
D-Ribulose 5-phosphate <=> D-Xylulose 5-phosphate (R01529, EC 5.1.3.1). Catalysed by ribulose-phosphate 3-epimerase: E2P86_09570.
2-Polyprenyl-6-methoxy-1,4-benzoquinone <=> 2-Polyprenyl-3-methyl-6-methoxy-1,4-benzoquinone. 2-Polyprenyl-6-methoxy-1,4-benzoquinone + S-Adenosyl-L-methionine <=> 2-Polyprenyl-3-methyl-6-methoxy-1,4-benzoquinone + S-Adenosyl-L-homocysteine (R08774). Catalysed by demethylmenaquinone methyltransferase / 2-methoxy-6-polyprenyl-1,4-benzoquinol methylase: ubiE.
D-Fructose 6-phosphate <=> D-Fructose 1,6-bisphosphate. ATP + D-Fructose 6-phosphate <=> ADP + D-Fructose 1,6-bisphosphate (R00756, EC 2.7.1.11). Catalysed by 6-phosphofructokinase 1: pfkA (E2P86_06865), pfkA (E2P86_16880).
D-Fructose 1,6-bisphosphate <=> Glycerone phosphate + D-Glyceraldehyde 3-phosphate (R01068, EC 4.1.2.13). Catalysed by fructose-bisphosphate aldolase, class II: fbaA (E2P86_14405).
D-Glyceraldehyde 3-phosphate <=> Glycerone phosphate (R01015, EC 5.3.1.1). Catalysed by triosephosphate isomerase (TIM): E2P86_06790.
D-Glyceraldehyde 3-phosphate <=> 3-Phospho-D-glyceroyl phosphate. D-Glyceraldehyde 3-phosphate + Orthophosphate + NAD+ <=> 3-Phospho-D-glyceroyl phosphate + NADH + H+ (R01061, EC 1.2.1.12). Catalysed by glyceraldehyde 3-phosphate dehydrogenase (phosphorylating): E2P86_01360, gap (E2P86_06855), gap (E2P86_06970).
D-Glyceraldehyde 3-phosphate + D-Fructose 6-phosphate <=> D-Erythrose 4-phosphate + D-Xylulose 5-phosphate. D-Fructose 6-phosphate + D-Glyceraldehyde 3-phosphate <=> D-Erythrose 4-phosphate + D-Xylulose 5-phosphate (R01067, EC 2.2.1.1). Catalysed by transketolase: E2P86_03645, E2P86_03650.
D-Glyceraldehyde 3-phosphate + Sedoheptulose 7-phosphate <=> D-Xylulose 5-phosphate + D-Ribose 5-phosphate. Sedoheptulose 7-phosphate + D-Glyceraldehyde 3-phosphate <=> D-Ribose 5-phosphate + D-Xylulose 5-phosphate (R01641, EC 2.2.1.1). Catalysed by transketolase: E2P86_03645, E2P86_03650.
D-Ribose 5-phosphate <=> 5-Phospho-alpha-D-ribose 1-diphosphate. ATP + D-Ribose 5-phosphate <=> AMP + 5-Phospho-alpha-D-ribose 1-diphosphate (R01049, EC 2.7.6.1). Catalysed by ribose-phosphate pyrophosphokinase: E2P86_04740.
D-Ribose 5-phosphate <=> D-Ribulose 5-phosphate (R01056, EC 5.3.1.6). Catalysed by ribose 5-phosphate isomerase B: rpiB (E2P86_02575).
D-Glyceraldehyde 3-phosphate + Sedoheptulose 7-phosphate <=> D-Erythrose 4-phosphate + D-Fructose 6-phosphate. Sedoheptulose 7-phosphate + D-Glyceraldehyde 3-phosphate <=> D-Erythrose 4-phosphate + D-Fructose 6-phosphate (R08575, EC 2.2.1.2). Catalysed by transaldolase: fsa (E2P86_05255).
D-Fructose 6-phosphate <=> D-Fructose 1,6-bisphosphate. D-Fructose 1,6-bisphosphate + H2O <=> D-Fructose 6-phosphate + Orthophosphate (R00762, EC 3.1.3.11). Catalysed by fructose-1,6-bisphosphatase I: E2P86_08800.
2-Oxoadipate <=> Glutaryl-CoA. 2-Oxoadipate + CoA + NAD+ <=> Glutaryl-CoA + CO2 + NADH + H+ (R01933, EC 1.2.1.-). Catalysed by dihydrolipoyl dehydrogenase: lpdA; 2-oxoglutarate dehydrogenase E2 component (dihydrolipoamide succinyltransferase): E2P86_05065, odhB.
Glutaryl-CoA <=> Crotonoyl-CoA. Glutaryl-CoA + Electron-transferring flavoprotein <=> Crotonoyl-CoA + Reduced electron-transferring flavoprotein + CO2 (R02488, EC 1.3.8.6). Catalysed by glutaryl-CoA dehydrogenase: E2P86_15280.
Indole <=> L-Tryptophan. L-Serine + Indole <=> L-Tryptophan + H2O (R00674, EC 4.2.1.20). Catalysed by tryptophan synthase alpha chain: E2P86_15050; tryptophan synthase beta chain: trpB.
L-Arginine <=> Urea + L-Ornithine. L-Arginine + H2O <=> L-Ornithine + Urea (R00551, EC 3.5.3.1). Catalysed by arginase: E2P86_11505.
L-Arginine <=> Agmatine. L-Arginine <=> Agmatine + CO2 (R00566, EC 4.1.1.19). Catalysed by arginine decarboxylase: E2P86_12010.
Agmatine <=> Putrescine. Agmatine + H2O <=> Putrescine + Urea (R01157, EC 3.5.3.11). Catalysed by agmatinase: E2P86_13550.
Prephenate <=> 3-(4-Hydroxyphenyl)pyruvate. Prephenate + NAD+ <=> 3-(4-Hydroxyphenyl)pyruvate + CO2 + NADH + H+ (R01728, EC 1.3.1.12). Catalysed by prephenate dehydrogenase: E2P86_09125.
Isocitrate <=> Oxalosuccinate. Isocitrate + NADP+ <=> Oxalosuccinate + NADPH + H+ (R01899, EC 1.1.1.42). Catalysed by isocitrate dehydrogenase: E2P86_11985.
Oxalosuccinate <=> 2-Oxoglutarate. Oxalosuccinate <=> 2-Oxoglutarate + CO2 (R00268, EC 1.1.1.42). Catalysed by isocitrate dehydrogenase: E2P86_11985.
(S)-Malate <=> Oxaloacetate. (S)-Malate + Quinone <=> Oxaloacetate + Hydroquinone (R00361, EC 1.1.5.4). Catalysed by malate dehydrogenase (quinone): E2P86_11820.
(S)-Malate <=> Fumarate. (S)-Malate <=> Fumarate + H2O (R01082, EC 4.2.1.2). Catalysed by fumarate hydratase, class II: fumC (E2P86_17370).
D-Glucose 1-phosphate <=> alpha-D-Glucose 6-phosphate (R00959, EC 5.4.2.2). Catalysed by phosphoglucomutase: E2P86_00830.
alpha-D-Glucose 6-phosphate <=> beta-D-Glucose 6-phosphate (R02739, EC 5.3.1.9). Catalysed by glucose-6-phosphate isomerase: E2P86_01155.
D-Glucono-1,5-lactone 6-phosphate <=> 6-Phospho-D-gluconate. D-Glucono-1,5-lactone 6-phosphate + H2O <=> 6-Phospho-D-gluconate (R02035, EC 3.1.1.31). Catalysed by 6-phosphogluconolactonase: E2P86_14735.
alpha-D-Glucose 6-phosphate <=> beta-D-Fructose 6-phosphate (R02740, EC 5.3.1.9). Catalysed by glucose-6-phosphate isomerase: E2P86_01155.
alpha-D-Glucose 6-phosphate <=> D-Fructose 6-phosphate (R13199, EC 5.3.1.9). Catalysed by glucose-6-phosphate isomerase: E2P86_01155.
D-Glucose 1-phosphate <=> D-Glucose 6-phosphate (R08639, EC 5.4.2.2). Catalysed by phosphoglucomutase: E2P86_00830.
D-Glucono-1,5-lactone <=> D-Gluconic acid. D-Glucono-1,5-lactone + H2O <=> D-Gluconic acid (R01519, EC 3.1.1.17). Catalysed by gluconolactonase: E2P86_07380.
D-Glucose 6-phosphate <=> D-Fructose 6-phosphate (R00771, EC 5.3.1.9). Catalysed by glucose-6-phosphate isomerase: E2P86_01155.
D-Glucose 6-phosphate <=> 1D-myo-Inositol 3-phosphate (R07324, EC 5.5.1.4). Catalysed by myo-inositol-1-phosphate synthase: E2P86_11940.
myo-Inositol <=> 2,4,6/3,5-Pentahydroxycyclohexanone. myo-Inositol + NAD+ <=> 2,4,6/3,5-Pentahydroxycyclohexanone + NADH + H+ (R01183, EC 1.1.1.18). Catalysed by myo-inositol 2-dehydrogenase / D-chiro-inositol 1-dehydrogenase: E2P86_05360, E2P86_07780, E2P86_13585.
L-Homoserine <=> O-Succinyl-L-homoserine. Succinyl-CoA + L-Homoserine <=> CoA + O-Succinyl-L-homoserine (R01777, EC 2.3.1.46). Catalysed by homoserine O-acetyltransferase/O-succinyltransferase: metX (E2P86_06830).
Succinate <=> Succinyl-CoA. ATP + Succinate + CoA <=> ADP + Orthophosphate + Succinyl-CoA (R00405, EC 6.2.1.5). Catalysed by succinyl-CoA synthetase alpha subunit: sucD (E2P86_04565); succinyl-CoA synthetase beta subunit: sucC (E2P86_15175).
Succinate <=> Fumarate. Quinone + Succinate <=> Hydroquinone + Fumarate (R02164, EC 1.3.5.1). Catalysed by succinate dehydrogenase flavoprotein subunit: E2P86_07000, E2P86_15885; succinate dehydrogenase iron-sulfur subunit: E2P86_06995, E2P86_15890; succinate dehydrogenase cytochrome b subunit: E2P86_07005, E2P86_15880.
Succinate <=> Succinyl-CoA. Succinyl-CoA + Acetate <=> Acetyl-CoA + Succinate (R10343, EC 2.8.3.18). Catalysed by succinyl-CoA:acetate CoA-transferase: E2P86_04590.
L-Threonine <=> Glycine. L-Threonine <=> Glycine + Acetaldehyde (R00751, EC 4.1.2.48). Catalysed by threonine aldolase: E2P86_06490.
L-Threonine <=> 2-Oxobutanoate. L-Threonine <=> 2-Oxobutanoate + Ammonia (R00996, EC 4.3.1.19). Catalysed by threonine dehydratase: ilvA.
Links Echinenone and 3'-Hydroxyechinenone. Echinenone + 2 Reduced ferredoxin + H+ + Oxygen <=> 3'-Hydroxyechinenone + 2 Oxidized ferredoxin + H2O (R07561, EC 1.14.15.24). Catalysed by beta-carotene 3-hydroxylase: E2P86_10980.
Links 3'-Hydroxyechinenone and Adonixanthin. 3'-Hydroxyechinenone + 2 Reduced ferredoxin + H+ + Oxygen <=> Adonixanthin + 2 Oxidized ferredoxin + H2O (R07569, EC 1.14.15.24). Catalysed by beta-carotene 3-hydroxylase: E2P86_10980.
Echinenone <=> 3-Hydroxyechinenone. Echinenone + 2 Reduced ferredoxin + H+ + Oxygen <=> 3-Hydroxyechinenone + 2 Oxidized ferredoxin + H2O (R07562, EC 1.14.15.24). Catalysed by beta-carotene 3-hydroxylase: E2P86_10980.
3-Hydroxyechinenone <=> Adonixanthin. 3-Hydroxyechinenone + 2 Reduced ferredoxin + H+ + Oxygen <=> Adonixanthin + 2 Oxidized ferredoxin + H2O (R07570, EC 1.14.15.24). Catalysed by beta-carotene 3-hydroxylase: E2P86_10980.
Penicillin <=> Penicilloic acid. Penicillin + H2O <=> Penicilloic acid (R06363, EC 3.5.2.6). Catalysed by beta-lactamase class A: E2P86_03215.
Fe-coproporphyrin III <=> Coproporphyrin III. Fe-coproporphyrin III + 2 H+ <=> Coproporphyrin III + Fe2+ (R11329, EC 4.99.1.9). Catalysed by protoporphyrin/coproporphyrin ferrochelatase: E2P86_01350.
Aminofructose 6-phosphate <=> Iminoerythrose 4-phosphate. Aminofructose 6-phosphate + D-Ribose 5-phosphate <=> Iminoerythrose 4-phosphate + Sedoheptulose 7-phosphate (R06590, EC 2.2.1.1). Catalysed by transketolase: E2P86_03645, E2P86_03650.
AMP <=> ADP. ATP + AMP <=> 2 ADP (R00127, EC 2.7.4.3). Catalysed by adenylate kinase: E2P86_10595.
IMP <=> 1-(5'-Phosphoribosyl)-5-formamido-4-imidazolecarboxamide. IMP + H2O <=> 1-(5'-Phosphoribosyl)-5-formamido-4-imidazolecarboxamide (R01127, EC 3.5.4.10). Catalysed by phosphoribosylaminoimidazolecarboxamide formyltransferase / IMP cyclohydrolase: purH (E2P86_05760).
IMP <=> Xanthosine 5'-phosphate. IMP + NAD+ + H2O <=> Xanthosine 5'-phosphate + NADH + H+ (R01130, EC 1.1.1.205). Catalysed by IMP dehydrogenase: guaB (E2P86_06990).
Xanthosine 5'-phosphate <=> Xanthine. Xanthosine 5'-phosphate + Diphosphate <=> Xanthine + 5-Phospho-alpha-D-ribose 1-diphosphate (R02142, EC 2.4.2.8). Catalysed by hypoxanthine phosphoribosyltransferase: E2P86_01915.
Xanthosine 5'-phosphate <=> Xanthosine. Xanthosine 5'-phosphate + H2O <=> Xanthosine + Orthophosphate (R02719, EC 3.1.3.5). Catalysed by 5'-nucleotidase: E2P86_09845; 5'/3'-nucleotidase: surE (E2P86_11440), surE (E2P86_17300).
Xanthosine <=> Xanthine. Xanthosine + Orthophosphate <=> Xanthine + alpha-D-Ribose 1-phosphate (R02297, EC 2.4.2.1). Catalysed by purine-nucleoside phosphorylase: E2P86_00655.
L-Asparagine <=> L-Aspartate. ATP + L-Aspartate + Ammonia <=> AMP + Diphosphate + L-Asparagine (R00483, EC 6.3.1.1). Catalysed by aspartate--ammonia ligase: E2P86_05825.
L-Asparagine <=> L-Aspartate. L-Asparagine + H2O <=> L-Aspartate + Ammonia (R00485, EC 3.5.1.1). Catalysed by L-asparaginase: E2P86_02895; L-asparaginase / beta-aspartyl-peptidase: E2P86_15305.
Sulfate <=> Adenylyl sulfate. ATP + Sulfate <=> Diphosphate + Adenylyl sulfate (R00529, EC 2.7.7.4). Catalysed by sulfate adenylyltransferase subunit 1: E2P86_10175; sulfate adenylyltransferase subunit 2: cysD (E2P86_10170).
L-Asparagine <=> L-Aspartate. ATP + L-Aspartate + L-Glutamine + H2O <=> AMP + Diphosphate + L-Asparagine + L-Glutamate (R00578, EC 6.3.5.4). Catalysed by asparagine synthase (glutamine-hydrolysing): E2P86_06505.
N-Acetylornithine <=> L-Ornithine. N-Acetylornithine + H2O <=> Acetate + L-Ornithine (R00669, EC 3.5.1.16). Catalysed by acetylornithine deacetylase: E2P86_02230.
Ethanol <=> Acetaldehyde. Ethanol + NADP+ <=> Acetaldehyde + NADPH + H+ (R00746, EC 1.1.1.2). Catalysed by alcohol dehydrogenase (NADP+): E2P86_13095.
Ethanol <=> Acetaldehyde. Ethanol + NAD+ <=> Acetaldehyde + NADH + H+ (R00754, EC 1.1.1.1). Catalysed by alcohol dehydrogenase, propanol-preferring: adhP (E2P86_04480), E2P86_10750.
5-Phosphoribosylamine <=> 5-Phospho-alpha-D-ribose 1-diphosphate. 5-Phosphoribosylamine + Diphosphate + L-Glutamate <=> L-Glutamine + 5-Phospho-alpha-D-ribose 1-diphosphate + H2O (R01072, EC 2.4.2.14). Catalysed by amidophosphoribosyltransferase: E2P86_12685.
L-Leucine <=> 4-Methyl-2-oxopentanoate. L-Leucine + H2O + NAD+ <=> 4-Methyl-2-oxopentanoate + Ammonia + NADH + H+ (R01088, EC 1.4.1.9). Catalysed by leucine dehydrogenase: E2P86_05725.
L-Leucine <=> 4-Methyl-2-oxopentanoate. L-Leucine + 2-Oxoglutarate <=> 4-Methyl-2-oxopentanoate + L-Glutamate (R01090, EC 2.6.1.42). Catalysed by branched-chain amino acid aminotransferase: E2P86_01625, E2P86_14645.
Butanoyl-CoA <=> Crotonoyl-CoA. Butanoyl-CoA + NAD+ <=> Crotonoyl-CoA + NADH + H+ (R01171, EC 1.3.1.44). Catalysed by enoyl-[acyl-carrier protein] reductase / trans-2-enoyl-CoA reductase (NAD+): E2P86_12825.
alpha-D-Glucose <=> beta-D-Glucose (R01602, EC 5.1.3.3). Catalysed by aldose 1-epimerase: E2P86_06390, E2P86_15710.
(S)-3-Hydroxybutanoyl-CoA <=> Acetoacetyl-CoA. (S)-3-Hydroxybutanoyl-CoA + NAD+ <=> Acetoacetyl-CoA + NADH + H+ (R01975, EC 1.1.1.35). Catalysed by 3-hydroxyacyl-CoA dehydrogenase: E2P86_06330; 3-hydroxyacyl-CoA dehydrogenase / enoyl-CoA hydratase / 3-hydroxybutyryl-CoA epimerase: E2P86_04785, E2P86_05385.
N-Acetylornithine <=> N-Acetyl-L-glutamate 5-semialdehyde. N-Acetylornithine + 2-Oxoglutarate <=> N-Acetyl-L-glutamate 5-semialdehyde + L-Glutamate (R02283, EC 2.6.1.11). Catalysed by acetylornithine/N-succinyldiaminopimelate aminotransferase: E2P86_02210, E2P86_03730.
Prunasin <=> Mandelonitrile. Prunasin + H2O <=> Mandelonitrile + D-Glucose (R02558, EC 3.2.1.21). Catalysed by beta-glucosidase: E2P86_15510.
Prunasin <=> Amygdalin. Prunasin + D-Glucose <=> Amygdalin + H2O (R02985, EC 3.2.1.21). Catalysed by beta-glucosidase: E2P86_15510.
(S)-3-Hydroxybutanoyl-CoA <=> Crotonoyl-CoA. (S)-3-Hydroxybutanoyl-CoA <=> Crotonoyl-CoA + H2O (R03026, EC 4.2.1.150, 4.2.1.17). Catalysed by short-chain-enoyl-CoA hydratase: E2P86_01005; 3-hydroxyacyl-CoA dehydrogenase / enoyl-CoA hydratase / 3-hydroxybutyryl-CoA epimerase: E2P86_04785, E2P86_05385.
5-Phosphoribosylamine <=> 5'-Phosphoribosylglycinamide. ATP + 5-Phosphoribosylamine + Glycine <=> ADP + Orthophosphate + 5'-Phosphoribosylglycinamide (R04144, EC 6.3.4.13). Catalysed by phosphoribosylamine---glycine ligase: purD (E2P86_00890).
5'-Phosphoribosylglycinamide <=> 5'-Phosphoribosyl-N-formylglycinamide. 10-Formyltetrahydrofolate + 5'-Phosphoribosylglycinamide <=> Tetrahydrofolate + 5'-Phosphoribosyl-N-formylglycinamide (R04325, EC 2.1.2.2). Catalysed by phosphoribosylglycinamide formyltransferase 1: purN (E2P86_05765).
5'-Phosphoribosyl-N-formylglycinamide <=> 2-(Formamido)-N1-(5'-phosphoribosyl)acetamidine. ATP + 5'-Phosphoribosyl-N-formylglycinamide + L-Glutamine + H2O <=> ADP + Orthophosphate + 2-(Formamido)-N1-(5'-phosphoribosyl)acetamidine + L-Glutamate (R04463, EC 6.3.5.3). Catalysed by phosphoribosylformylglycinamidine synthase: purL (E2P86_11295).
2-(Formamido)-N1-(5'-phosphoribosyl)acetamidine <=> Aminoimidazole ribotide. ATP + 2-(Formamido)-N1-(5'-phosphoribosyl)acetamidine <=> ADP + Orthophosphate + Aminoimidazole ribotide (R04208, EC 6.3.3.1). Catalysed by phosphoribosylformylglycinamidine cyclo-ligase: E2P86_12830.
Aminoimidazole ribotide <=> 5-Carboxyamino-1-(5-phospho-D-ribosyl)imidazole. ATP + Aminoimidazole ribotide + HCO3- <=> ADP + Orthophosphate + 5-Carboxyamino-1-(5-phospho-D-ribosyl)imidazole (R07404, EC 6.3.4.18). Catalysed by 5-(carboxyamino)imidazole ribonucleotide synthase: E2P86_02505.
5-Carboxyamino-1-(5-phospho-D-ribosyl)imidazole <=> 1-(5-Phospho-D-ribosyl)-5-amino-4-imidazolecarboxylate (R07405, EC 5.4.99.18). Catalysed by 5-(carboxyamino)imidazole ribonucleotide mutase: purE (E2P86_02510).
1-(5-Phospho-D-ribosyl)-5-amino-4-imidazolecarboxylate <=> 1-(5'-Phosphoribosyl)-5-amino-4-(N-succinocarboxamide)-imidazole. ATP + 1-(5-Phospho-D-ribosyl)-5-amino-4-imidazolecarboxylate + L-Aspartate <=> ADP + Orthophosphate + 1-(5'-Phosphoribosyl)-5-amino-4-(N-succinocarboxamide)-imidazole (R04591, EC 6.3.2.6). Catalysed by phosphoribosylaminoimidazole-succinocarboxamide synthase: E2P86_02385.
1-(5'-Phosphoribosyl)-5-amino-4-(N-succinocarboxamide)-imidazole <=> 1-(5'-Phosphoribosyl)-5-amino-4-imidazolecarboxamide. 1-(5'-Phosphoribosyl)-5-amino-4-(N-succinocarboxamide)-imidazole <=> Fumarate + 1-(5'-Phosphoribosyl)-5-amino-4-imidazolecarboxamide (R04559, EC 4.3.2.2). Catalysed by adenylosuccinate lyase: purB (E2P86_03660).
1-(5'-Phosphoribosyl)-5-amino-4-imidazolecarboxamide <=> 1-(5'-Phosphoribosyl)-5-formamido-4-imidazolecarboxamide. 10-Formyltetrahydrofolate + 1-(5'-Phosphoribosyl)-5-amino-4-imidazolecarboxamide <=> Tetrahydrofolate + 1-(5'-Phosphoribosyl)-5-formamido-4-imidazolecarboxamide (R04560, EC 2.1.2.3). Catalysed by phosphoribosylaminoimidazolecarboxamide formyltransferase / IMP cyclohydrolase: purH.
(2S,3S)-3-Hydroxy-2-methylbutanoyl-CoA <=> 2-Methylacetoacetyl-CoA. (2S,3S)-3-Hydroxy-2-methylbutanoyl-CoA + NAD+ <=> 2-Methylacetoacetyl-CoA + NADH + H+ (R04203, EC 1.1.1.35). Catalysed by 3-hydroxyacyl-CoA dehydrogenase: E2P86_06330; 3-hydroxyacyl-CoA dehydrogenase / enoyl-CoA hydratase / 3-hydroxybutyryl-CoA epimerase: E2P86_04785, E2P86_05385.
(2S,3S)-3-Hydroxy-2-methylbutanoyl-CoA <=> 2-Methylbut-2-enoyl-CoA. (2S,3S)-3-Hydroxy-2-methylbutanoyl-CoA <=> 2-Methylbut-2-enoyl-CoA + H2O (R04204, EC 4.2.1.17). Catalysed by 3-hydroxyacyl-CoA dehydrogenase / enoyl-CoA hydratase / 3-hydroxybutyryl-CoA epimerase: E2P86_04785, E2P86_05385.
2-Octaprenyl-6-methoxy-1,4-benzoquinone <=> 2-Octaprenyl-3-methyl-6-methoxy-1,4-benzoquinone. 2-Octaprenyl-6-methoxy-1,4-benzoquinone + S-Adenosyl-L-methionine <=> 2-Octaprenyl-3-methyl-6-methoxy-1,4-benzoquinone + S-Adenosyl-L-homocysteine (R04990). Catalysed by demethylmenaquinone methyltransferase / 2-methoxy-6-polyprenyl-1,4-benzoquinol methylase: ubiE.
Sucrose <=> D-Fructose. Sucrose + H2O <=> D-Fructose + D-Glucose (R00801, EC 3.2.1.20). Catalysed by alpha-glucosidase: E2P86_06395.
UDP-glucose <=> alpha,alpha'-Trehalose 6-phosphate. UDP-glucose + alpha-D-Glucose 6-phosphate <=> UDP + alpha,alpha'-Trehalose 6-phosphate (R02737, EC 2.4.1.15). Catalysed by trehalose 6-phosphate synthase/phosphatase: E2P86_11450.
alpha,alpha'-Trehalose 6-phosphate <=> alpha,alpha-Trehalose. alpha,alpha'-Trehalose 6-phosphate + H2O <=> alpha,alpha-Trehalose + Orthophosphate (R02778, EC 3.1.3.12). Catalysed by trehalose 6-phosphate synthase/phosphatase: E2P86_11450.
Prephytoene diphosphate <=> all-trans-Phytoene + Diphosphate (R07270, EC 2.5.1.32). Catalysed by 15-cis-phytoene synthase: E2P86_10965.
Enzyme N6-(dihydrolipoyl)lysine + NAD+ <=> Enzyme N6-(lipoyl)lysine + NADH + H+ (R07618, EC 1.8.1.4). Catalysed by dihydrolipoyl dehydrogenase: lpdA.

## Other genes on the map
plsX (E2P86_02600): phosphate acyltransferase PlsX [K03621; EC 2.3.1.274]

This pathway is Biosynthesis of secondary metabolites - Sphingobacterium psychroaquaticum.
KEGG pathway spsc01110

## Modules complete in this genome
Lysine biosynthesis, DAP aminotransferase pathway, aspartate => lysine (M00527)
Valine/isoleucine biosynthesis, pyruvate => valine / 2-oxobutanoate => isoleucine (M00019)
Cysteine biosynthesis, serine => cysteine (M00021)
Tryptophan biosynthesis, chorismate => tryptophan (M00023)
C10-C20 isoprenoid biosynthesis, bacteria (M00364)
Histidine biosynthesis, PRPP => histidine (M00026)
Threonine biosynthesis, aspartate => homoserine => threonine (M00018)
Heme biosynthesis, plants and bacteria, glutamate => heme (M00121)
Lycopene biosynthesis, geranylgeranyl-PP => lycopene (M00097)
Leucine biosynthesis, 2-oxoisovalerate => 2-oxoisocaproate (M00432)
dTDP-L-Rha biosynthesis, Glc-1P => dTDP-L-Rha (M00793)
